Alternate Carbon Metabolism in an organism or community that the file does not name
Subsystem of E. coli iJR904 (bioasp/meneco-pp), a genome-scale metabolic model of an organism or community that the file does not name. It holds 103 reactions.
The model file names no subsystems; reactions are grouped by the subsystem or pathway that their identifiers have in BiGG, VMH, KEGG or MetaCyc, so a group may be only a fragment of its pathway.

reaction | equation | compartment | EC | gene rule | PMID
2DGLCNRx: 2-dehydro-D-gluconate reductase (NADH) | 2-Dehydro-D-gluconate + H+ + NADH → D-Gluconate + NAD+ | cytosol | - | - | -
5DGLCNR: 5-dehydro-D-gluconate reductase | 5-Dehydro-D-gluconate + H+ + NADPH ⇌ NADP+ + D-Gluconate | cytosol | 1.1.1, 1.1.1.69 | - | -
GNK: Gluconokinase | ATP C10H12N5O13P3 + D-Gluconate → ADP C10H12N5O10P2 + H+ + 6-Phospho-D-gluconate | cytosol | 2.7.1.12 | - | -
2DGLCNRy: 2-dehydro-D-gluconate reductase (NADPH) | 2-Dehydro-D-gluconate + H+ + NADPH → NADP+ + D-Gluconate | cytosol | 1.1.1.215 | - | -
2DGULRx: 2-dehydro-L-gulonate reductase (NADH) | 2-Dehydro-L-gulonate + H+ + NADH → idon-L + NAD+ | cytosol | - | - | -
2DGULRy: 2-dehydro-L-gulonate reductase (NADPH) | 2-Dehydro-L-gulonate + H+ + NADPH → NADP+ + idon-L | cytosol | - | - | -
3HCINNMH: 3-hydroxycinnamate hydroxylase | 3-hydroxycinnamic acid + H+ + NADH + O2 → 2,3-dihydroxicinnamic acid + H2O + NAD+ | cytosol | 1.14.13.127 | - | -
DHCINDO: 2,3-dihydroxycinnamate 1,2-dioxygenase | 2,3-dihydroxicinnamic acid + O2 → H+ + 2-hydroxy-6-ketononatrienedioate | cytosol | 1.13.11.16 | - | -
HKNTDH: 2-hydroxy-6-ketononotrienedioate hydrolase | H2O + 2-hydroxy-6-ketononatrienedioate → H+ + 2-Oxopent-4-enoate + Fumarate | cytosol | 3.7.1.14 | - | -
OP4ENH: 2-oxopent-4-enoate hydratase | H2O + 2-Oxopent-4-enoate → 4-Hydroxy-2-oxopentanoate | cytosol | 4.2.1.80 | - | -
HOPNTAL: 4-hydroxy-2-oxopentanoate aldolase | 4-Hydroxy-2-oxopentanoate → Pyruvate + Acetaldehyde | cytosol | 4.1.2, 4.1.2.n4, 4.1.3.39 | - | -
ALDD2x: Aldehyde dehydrogenase (acetaldehyde, NAD) | Acetaldehyde + H2O + NAD+ → Acetate + 2 H+ + NADH | cytosol | 1.2.1.3, 1.2.1.5 | - | -
DDPGALA: 2-dehydro-3-deoxy-6-phosphogalactonate aldolase | 2-Dehydro-3-deoxy-D-galactonate 6-phosphate ⇌ Pyruvate + Glyceraldehyde 3-phosphate | cytosol | 4.1.2.21, 4.1.2.55 | - | -
MCITL2: Methylisocitrate lyase | Methylisocitrate ⇌ Pyruvate + Succinate | cytosol | 4.1.3.30 | - | -
PPCSCT: Propanoyl-CoA: succinate CoA-transferase | Propanoyl-CoA + Succinate → Succinyl-CoA + Propionate (n-C3:0) | cytosol | 2.8.3.1 | - | -
PPAKr: Propionate kinase | ADP C10H12N5O10P2 + Propanoyl phosphate ⇌ ATP C10H12N5O13P3 + Propionate (n-C3:0) | cytosol | 2.7.2.15 | - | -
MMM2: Methylmalonyl-CoA mutase | Succinyl-CoA → (R)-Methylmalonyl-CoA | cytosol | 5.4.99.2 | - | -
A5PISO: Arabinose-5-phosphate isomerase | ru5p-D ⇌ D-Arabinose 5-phosphate | cytosol | 5.3.1.13 | - | -
AAMYL: Alpha-amylase | 1,4-alpha-D-glucan → Maltohexaose | cytosol | - | - | -
MLTP2: Maltodextrin phosphorylase (maltohexaose) | Maltohexaose + Phosphate ⇌ D-Glucose 1-phosphate + Maltopentaose | cytosol | 2.4.1.1 | - | -
MLTP1: Maltodextrin phosphorylase (maltopentaose) | Maltopentaose + Phosphate ⇌ D-Glucose 1-phosphate + Maltotetraose | cytosol | 2.4.1.1 | - | -
AMALT2: Amylomaltase (maltotetraose) | Maltose C12H22O11 + Maltotetraose → glc-D + Maltopentaose | cytosol | 2.4.1.25 | - | -
XYLI2: Xylose isomerase | glc-D ⇌ D-Fructose | cytosol | 5.3.1.5 | - | -
HEX7: Hexokinase (D-fructose:ATP) | ATP C10H12N5O13P3 + D-Fructose → ADP C10H12N5O10P2 + H+ + D-Fructose 6-phosphate | cytosol | 2.7.1.1, 2.7.1.4 | - | -
ALLULPE: Allulose 6-phosphate epimerase | Allulose 6-phosphate ⇌ D-Fructose 6-phosphate | cytosol | 5.1.3, 5.1.3.- | - | -
M1PD: Mannitol-1-phosphate 5-dehydrogenase | D-Mannitol 1-phosphate + NAD+ ⇌ H+ + D-Fructose 6-phosphate + NADH | cytosol | 1.1.1.17 | - | -
MAN6PI: Mannose-6-phosphate isomerase | D-Mannose 6-phosphate ⇌ D-Fructose 6-phosphate | cytosol | 5.3.1.8 | - | -
SBTPD: Sorbitol-6-phosphate dehydrogenase | NAD+ + D-Sorbitol 6-phosphate ⇌ H+ + D-Fructose 6-phosphate + NADH | cytosol | 1.1.1.140 | - | -
MLTG2: Maltodextrin glucosidase (maltotetraose) | H2O + Maltotetraose → Maltotriose C18H32O16 + glc-D | cytosol | - | - | -
AB6PGH: Arbutin 6-phosphate glucohydrolase | Arbutin 6-phosphate + H2O → D-Glucose 6-phosphate + Hydroquinone | cytosol | 3.2.1.86 | - | -
ACACCT: Acetyl-CoA:acetoacetyl-CoA transferase | Acetoacetate + Acetyl-CoA → Acetate + Acetoacetyl-CoA | cytosol | 2.8.3.8, 2.8.3.9 | - | -
ACGAL1PPpp: N-acetyl-D-galactosamine 1-phosphatase (periplasm) | N-Acetyl-D-galactosamine 1-phosphate + H2O → N-Acetyl-D-galactosamine + Phosphate | periplasm | 3.1.3.10 | - | -
ACM6PH: N-acetylmuramate 6-phosphate hydrolase | N-acetylmuramate 6-phosphate + H2O → lac-D + N-Acetyl-D-glucosamine 6-phosphate | cytosol | 4.2.1.126 | - | -
AGDC: N-acetylglucosamine-6-phosphate deacetylase | N-Acetyl-D-glucosamine 6-phosphate + H2O → Acetate + D-Glucosamine 6-phosphate | cytosol | 3.5.1.25 | - | -
ADNUC: Adenosine hydrolase | Adenosine + H2O → rib-D + Adenine | cytosol | 3.2.2.1, 3.2.2.7, 3.2.2.8 | - | -
ALDD3y: Aldehyde dehydrogenase (propanal, NADP) | H2O + NADP+ + Propanal → 2 H+ + NADPH + Propionate (n-C3:0) | cytosol | - | - | -
ALLK: Allose kinase | all-D + ATP C10H12N5O13P3 → ADP C10H12N5O10P2 + H+ + D-Allose 6-phosphate | cytosol | 2.7.1.55 | - | -
ALLPI: Allose 6-phosphate isomerase | D-Allose 6-phosphate ⇌ Allulose 6-phosphate | cytosol | 5.3.1.6 | - | -
AMANK: N-acetyl-D-mannosamine kinase | N-Acetyl-D-mannosamine + ATP C10H12N5O13P3 → ADP C10H12N5O10P2 + H+ + N-Acetyl-D-mannosamine 6-phosphate | cytosol | 2.7.1.60 | - | -
ASCBPL: L-ascorbate 6-phosphate lactonase | L-ascorbate-6-phosphate + H2O → H+ + 3-keto-L-gulonate-6-phosphate | cytosol | 3.1.1, 3.1.1.- | - | -
CINNDO: Cinnamate dioxygenase | Trans-Cinnamate + H+ + NADH + O2 → NAD+ + Cis-3-(3-carboxyethenyl)-3,5-cyclohexadiene-1,2-diol | cytosol | 1.14.12.19 | - | -
DHCIND: 2,3-dihydroxycinnamate dehydrogenase | Cis-3-(3-carboxyethenyl)-3,5-cyclohexadiene-1,2-diol + NAD+ → H+ + 2,3-dihydroxicinnamic acid + NADH | cytosol | 1.3.1.87 | - | -
CYTDH: Cytidine hydrolase | Cytidine + H2O → Cytosine + rib-D | cytosol | 3.2.2.3, 3.2.2.8 | - | -
DAPAL: 2,3-diaminopropionate amonnia lyase | 2,3-diaminopropionate + H2O → Pyruvate + 2 Ammonium | cytosol | 4.3.1.15 | - | -
DDGALK: 2-dehydro-3-deoxygalactonokinase | 2-Dehydro-3-deoxy-D-galactonate + ATP C10H12N5O13P3 → ADP C10H12N5O10P2 + H+ + 2-Dehydro-3-deoxy-D-galactonate 6-phosphate | cytosol | 2.7.1.178, 2.7.1.58 | - | -
DHAPT: Dihydroxyacetone phosphotransferase | Dihydroxyacetone + Phosphoenolpyruvate → Pyruvate + Dihydroxyacetone phosphate | cytosol | 2.7.1.121 | - | -
RMPA: Rhamnulose-1-phosphate aldolase | L-Rhamnulose 1-phosphate ⇌ lald-L + Dihydroxyacetone phosphate | cytosol | 4.1.2.19 | - | -
LCADi: Lactaldehyde dehydrogenase | H2O + lald-L + NAD+ → 2 H+ + lac-L + NADH | cytosol | 1.2.1.22 | - | -
DKGLCNR2y: 2,5-diketo-D-gluconate reductase (NADPH) | 2,5-diketo-D-gluconate + H+ + NADPH → 5-Dehydro-D-gluconate + NADP+ | cytosol | 1.1.1, 1.1.1.215 | - | -
DOGULNR: 2,3 dioxo-L-gulonate reductase | 2,3-Dioxo-L-gulonate + H+ + NADH → 3-Dehydro-L-gulonate + NAD+ | cytosol | 1.1.1.130 | - | -
3KGK: 3-keto-L-gulonate kinase | 3-Dehydro-L-gulonate + ATP C10H12N5O13P3 → ADP C10H12N5O10P2 + H+ + 3-keto-L-gulonate-6-phosphate | cytosol | 2.7.1.53 | - | -
FCI: L-fucose isomerase | fuc-L ⇌ fcl-L | cytosol | 5.3.1.3 | - | -
FRUK: Fructose-1-phosphate kinase | ATP C10H12N5O13P3 + D-Fructose 1-phosphate → ADP C10H12N5O10P2 + H+ + D-Fructose 1,6-bisphosphate | cytosol | 2.7.1.56 | - | -
FRULYSE: Fructoselysine 3-epimerase | Psicoselysine ⇌ Fructoselysine | cytosol | - | - | -
FRULYSK: Fructoselysine Kinase | ATP C10H12N5O13P3 + Fructoselysine → ADP C10H12N5O10P2 + H+ + Fructoselysine Phosphate | cytosol | - | - | -
GALCTD: Galactarate dehydratase | galct-D → H2O + 5-Dehydro-4-deoxy-D-glucarate | cytosol | 4.2.1.42 | - | -
GLCRAL: 5-dehydro-4-deoxyglucarate aldolase | 5-Dehydro-4-deoxy-D-glucarate → Pyruvate + 2-Hydroxy-3-oxopropanoate | cytosol | 4.1.2.20 | - | -
GGPTRCS: Gamma glutamyl putrescine synthase | ATP C10H12N5O13P3 + glu-L + Putrescine → ADP C10H12N5O10P2 + H+ + Gamma-glutamyl-putrescine + Phosphate | cytosol | 6.3.1.11 | - | -
GGPTRCO: Gamma glutamyl putrescine oxidase | Gamma-glutamyl-putrescine + H2O + O2 → Hydrogen peroxide + Ammonium + Gamma-glutamyl-gamma-butyraldehyde | cytosol | - | - | -
GLYCTO2: Glycolate oxidase | Glycolate C2H3O3 + Ubiquinone-8 → Glyoxylate + Ubiquinol-8 | cytosol | - | - | -
GLYCTO4: Glycolate oxidase | 2-Demethylmenaquinone 8 + Glycolate C2H3O3 → 2-Demethylmenaquinol 8 + Glyoxylate | cytosol | - | - | -
GLYK: Glycerol kinase | ATP C10H12N5O13P3 + Glycerol → ADP C10H12N5O10P2 + H+ + Glycerol 3-phosphate | cytosol | 2.7.1.30 | - | -
GUI1: Glucuronate isomerase (D-glucuronate) | D-Glucuronate ⇌ D-Fructuronate | cytosol | 5.3.1.12 | - | -
MANAO: Mannonate oxidoreductase | D-Mannonate + NAD+ ⇌ H+ + D-Fructuronate + NADH | cytosol | 1.1.1.57 | - | -
GUI2: Glucuronate isomerase (D-galacturonate) | D-Galacturonate ⇌ D-Tagaturonate | cytosol | 5.3.1.12 | - | -
TAGURr: Tagaturonate reductase | D-Altronate + NAD+ ⇌ H+ + D-Tagaturonate + NADH | cytosol | 1.1.1.58 | - | -
GUR1PPpp: Glucuronate 1-phosphate phosphatase (periplasm) | D-Glucuronate 1-phosphate + H2O → D-Glucuronate + Phosphate | periplasm | - | - | -
HPYRRx: Hydroxypyruvate reductase (NADH) | H+ + Hydroxypyruvate + NADH → NAD+ + (R)-Glycerate | cytosol | 1.1.1.26, 1.1.1.29, 1.1.1.81 | - | -
HPYRRy: Hydroxypyruvate reductase (NADPH) | H+ + Hydroxypyruvate + NADPH → NADP+ + (R)-Glycerate | cytosol | 1.1.1, 1.1.1.79, 1.1.1.81 | - | -
HXCT: Acetyl-CoA:hexanoate-CoA transferase | Acetyl-CoA + Hexanoate (n-C6:0) → Acetate + Hexanoyl-CoA (n-C6:0CoA) | cytosol | 2.8.3.8 | - | -
LACZ: B-galactosidase | H2O + Lactose C12H22O11 → D-Galactose + glc-D | cytosol | 3.2.1.108, 3.2.1.23 | - | -
GALKr: Galactokinase | ATP C10H12N5O13P3 + D-Galactose ⇌ ADP C10H12N5O10P2 + H+ + Alpha-D-Galactose 1-phosphate | cytosol | 2.7.1.6 | - | -
LACZpp: B-galactosidase | H2O + Lactose C12H22O11 → glc-D + D-Galactose | periplasm | 3.2.1.108, 3.2.1.23 | - | -
MALTATr: Maltose O-acetyltransferase | Acetyl-CoA + Maltose C12H22O11 ⇌ Acetyl-maltose + CoA | cytosol | 2.3.1.79 | - | -
MANPGH: 2-O-alpha-mannosyl-6-phosphate-D-glycerate hydrolase | H2O + 2(alpha-D-Mannosyl-6-phosphate)-D-glycerate → D-Mannose 6-phosphate + (R)-Glycerate | cytosol | 3.2.1.170 | - | -
MN6PP: Mannose 6-phosphate phosphatase | H2O + D-Mannose 6-phosphate → Phosphate + D-Mannose | cytosol | - | - | -
MLTG5: Maltodextrin glucosidase (maltoheptaose) | H2O + Maltoheptaose → Maltohexaose + glc-D | cytosol | 3.2.1.20 | - | -
MMCD: Methylmalonyl-CoA decarboxylase | H+ + (S)-Methylmalonyl-CoA → CO2 + Propanoyl-CoA | cytosol | 4.1.1.41, 4.1.1.9 | - | -
MCITS: 2-methylcitrate synthase | H2O + Oxaloacetate + Propanoyl-CoA → H+ + 2-Methylcitrate + CoA | cytosol | 2.3.3.5 | - | -
MCITD: 2-methylcitrate dehydratase | 2-Methylcitrate → H2O + Cis-2-Methylaconitate | cytosol | 4.2.1.79 | - | -
PTA2: Phosphate acetyltransferase | Phosphate + Propanoyl-CoA → Propanoyl phosphate + CoA | cytosol | 2.3.1.222, 2.3.1.8 | - | -
MNNH: D-mannonate hydrolyase | D-Mannonate → 2-Dehydro-3-deoxy-D-gluconate + H2O | cytosol | 4.2.1.8 | - | -
DDGLK: 2-dehydro-3-deoxygluconokinase | 2-Dehydro-3-deoxy-D-gluconate + ATP C10H12N5O13P3 → ADP C10H12N5O10P2 + 2-Dehydro-3-deoxy-D-gluconate 6-phosphate + H+ | cytosol | 2.7.1.178, 2.7.1.45 | - | -
OBTFL: 2-Oxobutanoate formate lyase | 2-Oxobutanoate + CoA → Propanoyl-CoA + Formate | cytosol | 2.3.1, 2.3.1.54 | - | -
PACCOAL: Phenylacetate-CoA ligase | ATP C10H12N5O13P3 + CoA + Phenylacetic acid → Diphosphate + AMP C10H12N5O7P + Phenylacetyl-CoA | cytosol | 6.2.1.30 | - | -
PFK_2: Phosphofructokinase | ATP C10H12N5O13P3 + tag6p-D → tagdp-D + ADP C10H12N5O10P2 + H+ | cytosol | 2.7.1.11, 2.7.1.144, 2.7.1.56 | - | -
PHYTSpp: Phytase (periplasm) | 6 H2O + Myo-Inositol hexakisphosphate → 6 Phosphate + Myo-Inositol | periplasm | - | - | -
PPM2: Phosphopentomutase 2 (deoxyribose) | 2-Deoxy-D-ribose 1-phosphate ⇌ 2-Deoxy-D-ribose 5-phosphate | cytosol | 5.4.2.7 | - | -
PPPNDO: Phenylpropanoate Dioxygenase | H+ + NADH + O2 + Phenylpropanoate → Cis-3-(3-carboxyethyl)-3,5-cyclohexadiene-1,2-diol + NAD+ | cytosol | 1.14.12.19 | - | -
DHPPD: 2,3-dihydroxyphenylpropionate dehydrogenase | Cis-3-(3-carboxyethyl)-3,5-cyclohexadiene-1,2-diol + NAD+ → H+ + 3-(2,3-Dihydroxyphenyl)propanoate + NADH | cytosol | 1.3.1.87 | - | -
R15BPK: Ribose-1,5-bisphosphokinase | ATP C10H12N5O13P3 + D-Ribose 1,5-bisphosphate → ADP C10H12N5O10P2 + 5-Phospho-alpha-D-ribose 1-diphosphate | cytosol | 2.7.4.23 | - | -
R5PP: Ribose 5-phosphate phosphatase | H2O + Alpha-D-Ribose 5-phosphate → rib-D + Phosphate | cytosol | - | - | -
RBP4E: L-ribulose-phosphate 4-epimerase | ru5p-L ⇌ xu5p-D | cytosol | 5.1.3.4 | - | -
RMI: L-rhamnose isomerase | L-Rhamnose ⇌ L-Rhamnulose | cytosol | 5.3.1.14 | - | -
RMK: Rhamnulokinase | ATP C10H12N5O13P3 + L-Rhamnulose → ADP C10H12N5O10P2 + H+ + L-Rhamnulose 1-phosphate | cytosol | 2.7.1.5 | - | -
TAUDO: Taurine dioxygenase | 2-Oxoglutarate + O2 + Taurine C2H7NO3S → Sulfite + CO2 + Succinate + H+ + Aminoacetaldehyde | cytosol | 1.14.11.17 | - | -
TRE6PP: Trehalose-phosphatase | H2O + Alpha,alpha'-Trehalose 6-phosphate → Phosphate + Trehalose | cytosol | 3.1.3.12 | - | -
TREHpp: Alpha,alpha-trehalase (periplasm) | H2O + Trehalose → 2 glc-D | periplasm | 3.2.1.28 | - | -
UDPG4E: UDPglucose 4-epimerase | UDPglucose ⇌ UDPgalactose | cytosol | 5.1.3.2 | - | -
UDPGALPpp: UDPgalactose pyrophosphohydrolase | H2O + UDPgalactose → UMP C9H11N2O9P + Alpha-D-Galactose 1-phosphate + 2 H+ | periplasm | 3.6.1.45 | - | -
GAL1PPpp: D-galactose 1-phosphatase | Alpha-D-Galactose 1-phosphate + H2O → Phosphate + D-Galactose | periplasm | 3.1.3.94 | - | -
UDPGPpp: UDPglucose pyrophosphohydrolase | H2O + UDPglucose → UMP C9H11N2O9P + D-Glucose 1-phosphate + 2 H+ | periplasm | 3.6.1.45, 3.6.1.8, 3.6.1.9 | - | -
URIH: Uridine hydrolase | H2O + Uridine → rib-D + Uracil | cytosol | 3.2.2.3 | - | -